Model Exported from COBRA Toolbox (segrelab/Prochlorococcus_Model): Fructose and mannose metabolism
Organism: Prochlorococcus marinus subsp. pastoris str. CCMP1986
5 reactions and 7 genes.

1. ATP:D-fructose 6-phosphotransferase
   ATP + D-Fructose ⇌ ADP + D-Fructose 6-phosphate  (cytoplasm)
   Genes: COBRAProtein531

2. GDP:D-mannose-1-phosphate guanylyltransferase
   GDP + D-Mannose 1-phosphate → Orthophosphate + GDP-mannose  (cytoplasm)
   Genes: COBRAProtein51 and COBRAProtein419 and COBRAProtein410

3. GDP-alpha-D-mannose 4,6-hydro-lyase
   GDP-mannose → H2O + GDP-4-dehydro-6-deoxy-D-mannose  (cytoplasm)
   Genes: COBRAProtein416

4. GDP-L-fucose:NADP+ 4-oxidoreductase
   NADPH + H+ + GDP-4-dehydro-6-deoxy-D-mannose ⇌ NADP+ + GDP-L-fucose  (cytoplasm)
   Genes: COBRAProtein415

5. GTP:alpha-D-mannose-1-phosphate guanylyltransferase
   GTP + D-Mannose 1-phosphate → Diphosphate + GDP-mannose  (cytoplasm)
   Genes: COBRAProtein51 and COBRAProtein112